Biosynthesis of amino acids - Marinobacter salarius
KEGG pathway msr01230
Organism: Marinobacter salarius (Prokaryotes > Bacteria > other Gammaproteobacteria > Marinobacter)
Projected from a reference pathway through KEGG orthologs, so not all of it need apply to this organism.
Class: Pathway map

This map presents a modular architecture of the biosynthesis pathways of twenty amino acids, which may be viewed as consisting of the core part and its extensions. The core part is the KEGG module for conversion of three-carbon compounds from glyceraldehyde-3P to pyruvate, together with the pathways around serine and glycine. This KEGG module is the most conserved one in the KEGG MODULE database and is found in almost all the completely sequenced genomes. The extensions are the pathways containing the reaction modules RM001, RM033, RM032, and RM002 for biosynthesis of branched-chain amino acids (left) and basic amino acids (bottom), and the pathways for biosynthesis of histidine and aromatic amino acids (top right). It is interesting to note that the so-called essential amino acids that cannot be synthesized in human and other organisms generally appear in these extensions. Furthermore, the bottom extension of basic amino acids appears to be most divergent containing multiple pathways for lysine biosynthesis and multiple gene sets for arginine biosynthesis.

## Cysteine biosynthesis, serine => cysteine (module M00021, complete in this genome)
1) L-Serine => O-Acetyl-L-serine. L-Serine + Acetyl-CoA <=> O-Acetyl-L-serine + CoA (R00586, EC 2.3.1.30). Catalysed by serine O-acetyltransferase: AU15_06920.
2) O-Acetyl-L-serine + Hydrogen sulfide => L-Cysteine. O-Acetyl-L-serine + Hydrogen sulfide <=> L-Cysteine + Acetate (R00897, EC 2.5.1.47). Catalysed by cysteine synthase: AU15_18340.

## Histidine biosynthesis, PRPP => histidine (module M00026, partly present)
1) 5-Phospho-alpha-D-ribose 1-diphosphate => 1-(5-Phospho-D-ribosyl)-ATP. 1-(5-Phospho-D-ribosyl)-ATP + Diphosphate <=> ATP + 5-Phospho-alpha-D-ribose 1-diphosphate (R01071, EC 2.4.2.17). Catalysed by ATP phosphoribosyltransferase: hisG (AU15_00975).
2) 1-(5-Phospho-D-ribosyl)-ATP => Phosphoribosyl-AMP. 1-(5-Phospho-D-ribosyl)-ATP + H2O <=> Phosphoribosyl-AMP + Diphosphate (R04035, EC 3.6.1.31). Catalysed by phosphoribosyl-ATP pyrophosphohydrolase: AU15_02750.
3) Phosphoribosyl-AMP => 5-(5-Phospho-D-ribosylaminoformimino)-1-(5-phosphoribosyl)-imidazole-4-carboxamide. Phosphoribosyl-AMP + H2O <=> 5-(5-Phospho-D-ribosylaminoformimino)-1-(5-phosphoribosyl)-imidazole-4-carboxamide (R04037, EC 3.5.4.19). Catalysed by phosphoribosyl-AMP cyclohydrolase: hisI (AU15_02755).
4) 5-(5-Phospho-D-ribosylaminoformimino)-1-(5-phosphoribosyl)-imidazole-4-carboxamide <=> N-(5'-Phospho-D-1'-ribulosylformimino)-5-amino-1-(5''-phospho-D-ribosyl)-4-imidazolecarboxamide (R04640, EC 5.3.1.16). Catalysed by phosphoribosylformimino-5-aminoimidazole carboxamide ribotide isomerase: AU15_11640.
5) N-(5'-Phospho-D-1'-ribulosylformimino)-5-amino-1-(5''-phospho-D-ribosyl)-4-imidazolecarboxamide => D-erythro-1-(Imidazol-4-yl)glycerol 3-phosphate. N-(5'-Phospho-D-1'-ribulosylformimino)-5-amino-1-(5''-phospho-D-ribosyl)-4-imidazolecarboxamide + L-Glutamine <=> D-erythro-1-(Imidazol-4-yl)glycerol 3-phosphate + 1-(5'-Phosphoribosyl)-5-amino-4-imidazolecarboxamide + L-Glutamate (R04558, EC 4.3.2.10). Catalysed by imidazole glycerol-phosphate synthase subunit HisF: AU15_11645; imidazole glycerol-phosphate synthase subunit HisH: hisH (AU15_11635).
6) D-erythro-1-(Imidazol-4-yl)glycerol 3-phosphate => 3-(Imidazol-4-yl)-2-oxopropyl phosphate. D-erythro-1-(Imidazol-4-yl)glycerol 3-phosphate <=> 3-(Imidazol-4-yl)-2-oxopropyl phosphate + H2O (R03457, EC 4.2.1.19). Catalysed by imidazoleglycerol-phosphate dehydratase: hisB (AU15_11630).
7) 3-(Imidazol-4-yl)-2-oxopropyl phosphate => L-Histidinol phosphate. L-Histidinol phosphate + 2-Oxoglutarate <=> 3-(Imidazol-4-yl)-2-oxopropyl phosphate + L-Glutamate (R03243, EC 2.6.1.9). Catalysed by histidinol-phosphate aminotransferase: AU15_00985, AU15_06310.
8) L-Histidinol phosphate => L-Histidinol. Reaction R03013. No gene is listed for this step.
9) L-Histidinol => L-Histidinal. Reaction R03012. No gene is listed for this step.
10) L-Histidinal => L-Histidine. Reaction R01163. No gene is listed for this step.

## Lysine biosynthesis, succinyl-DAP pathway, aspartate => lysine (module M00016, partly present)
1) L-Aspartate => 4-Phospho-L-aspartate. Reaction R00480. No gene is listed for this step.
2) 4-Phospho-L-aspartate => L-Aspartate 4-semialdehyde. Reaction R02291. No gene is listed for this step.
3) L-Aspartate 4-semialdehyde => (2S,4S)-4-Hydroxy-2,3,4,5-tetrahydrodipicolinate. Reaction R10147. No gene is listed for this step.
4) (2S,4S)-4-Hydroxy-2,3,4,5-tetrahydrodipicolinate => 2,3,4,5-Tetrahydrodipicolinate. 2,3,4,5-Tetrahydrodipicolinate + NAD+ + H2O <=> (2S,4S)-4-Hydroxy-2,3,4,5-tetrahydrodipicolinate + NADH + H+ (R04198, EC 1.17.1.8). Catalysed by 4-hydroxy-tetrahydrodipicolinate reductase: AU15_10670. Alternatively: 2,3,4,5-Tetrahydrodipicolinate + NADP+ + H2O <=> (2S,4S)-4-Hydroxy-2,3,4,5-tetrahydrodipicolinate + NADPH + H+ (R04199, EC 1.17.1.8). Catalysed by 4-hydroxy-tetrahydrodipicolinate reductase: AU15_10670.
5) 2,3,4,5-Tetrahydrodipicolinate => N-Succinyl-2-L-amino-6-oxoheptanedioate. Succinyl-CoA + 2,3,4,5-Tetrahydrodipicolinate + H2O <=> CoA + N-Succinyl-2-L-amino-6-oxoheptanedioate (R04365, EC 2.3.1.117). Catalysed by 2,3,4,5-tetrahydropyridine-2,6-dicarboxylate N-succinyltransferase: AU15_16950.
6) N-Succinyl-2-L-amino-6-oxoheptanedioate => N-Succinyl-LL-2,6-diaminoheptanedioate. N-Succinyl-LL-2,6-diaminoheptanedioate + 2-Oxoglutarate <=> N-Succinyl-2-L-amino-6-oxoheptanedioate + L-Glutamate (R04475, EC 2.6.1.17). Catalysed by N-succinyldiaminopimelate aminotransferase: AU15_16960.
7) N-Succinyl-LL-2,6-diaminoheptanedioate => LL-2,6-Diaminoheptanedioate. N-Succinyl-LL-2,6-diaminoheptanedioate + H2O <=> Succinate + LL-2,6-Diaminoheptanedioate (R02734, EC 3.5.1.18). Catalysed by succinyl-diaminopimelate desuccinylase: AU15_16945.
8) LL-2,6-Diaminoheptanedioate <=> meso-2,6-Diaminoheptanedioate (R02735, EC 5.1.1.7). Catalysed by diaminopimelate epimerase: dapF (AU15_03385).
9) meso-2,6-Diaminoheptanedioate => L-Lysine. meso-2,6-Diaminoheptanedioate <=> L-Lysine + CO2 (R00451, EC 4.1.1.20). Catalysed by diaminopimelate decarboxylase: AU15_03380, AU15_14330.

## Valine/isoleucine biosynthesis, pyruvate => valine / 2-oxobutanoate => isoleucine (module M00019, partly present)
1) Pyruvate => (S)-2-Acetolactate. (S)-2-Acetolactate + CO2 <=> 2 Pyruvate (R00226, EC 2.2.1.6). Catalysed by acetolactate synthase I/II/III large subunit: AU15_08240, AU15_14655; acetolactate synthase I/III small subunit: AU15_18140; acetolactate synthase II small subunit: AU15_14650.
2) (S)-2-Acetolactate => 3-Hydroxy-3-methyl-2-oxobutanoic acid. Reaction R05071. No gene is listed for this step.
3) 3-Hydroxy-3-methyl-2-oxobutanoic acid => (R)-2,3-Dihydroxy-3-methylbutanoate. Reaction R04440. No gene is listed for this step.
4) (R)-2,3-Dihydroxy-3-methylbutanoate => 3-Methyl-2-oxobutanoic acid. (R)-2,3-Dihydroxy-3-methylbutanoate <=> 3-Methyl-2-oxobutanoic acid + H2O (R04441, EC 4.2.1.9). Catalysed by dihydroxy-acid dehydratase: AU15_01770, AU15_08440.
5) 3-Methyl-2-oxobutanoic acid <=> L-Valine. L-Valine + 2-Oxoglutarate <=> 3-Methyl-2-oxobutanoic acid + L-Glutamate (R01214, EC 2.6.1.42). Catalysed by branched-chain amino acid aminotransferase: AU15_20830.
6) New starting compound: 2-Oxobutanoate => (S)-2-Aceto-2-hydroxybutanoate. Pyruvate + 2-Oxobutanoate <=> (S)-2-Aceto-2-hydroxybutanoate + CO2 (R08648, EC 2.2.1.6). Catalysed by acetolactate synthase I/II/III large subunit: AU15_08240, AU15_14655; acetolactate synthase I/III small subunit: AU15_18140; acetolactate synthase II small subunit: AU15_14650.
7) (S)-2-Aceto-2-hydroxybutanoate => (R)-3-Hydroxy-3-methyl-2-oxopentanoate. Reaction R05069. No gene is listed for this step.
8) (R)-3-Hydroxy-3-methyl-2-oxopentanoate => (R)-2,3-Dihydroxy-3-methylpentanoate. Reaction R05068. No gene is listed for this step.
9) (R)-2,3-Dihydroxy-3-methylpentanoate => (S)-3-Methyl-2-oxopentanoic acid. (R)-2,3-Dihydroxy-3-methylpentanoate <=> (S)-3-Methyl-2-oxopentanoic acid + H2O (R05070, EC 4.2.1.9). Catalysed by dihydroxy-acid dehydratase: AU15_01770, AU15_08440.
10) (S)-3-Methyl-2-oxopentanoic acid <=> L-Isoleucine. L-Isoleucine + 2-Oxoglutarate <=> (S)-3-Methyl-2-oxopentanoic acid + L-Glutamate (R02199, EC 2.6.1.42). Catalysed by branched-chain amino acid aminotransferase: AU15_20830.

## Tryptophan biosynthesis, chorismate => tryptophan (module M00023, partly present)
1) Chorismate => Anthranilate. Chorismate + Ammonia <=> Anthranilate + Pyruvate + H2O (R00985, EC 4.1.3.27). Catalysed by anthranilate synthase component I: AU15_02250. Alternatively: Chorismate + L-Glutamine <=> Anthranilate + Pyruvate + L-Glutamate (R00986, EC 4.1.3.27). Catalysed by anthranilate synthase component I: AU15_02250.
2) Anthranilate => N-(5-Phospho-D-ribosyl)anthranilate. Reaction R01073. No gene is listed for this step.
3) N-(5-Phospho-D-ribosyl)anthranilate <=> 1-(2-Carboxyphenylamino)-1-deoxy-D-ribulose 5-phosphate (R03509, EC 5.3.1.24). Catalysed by phosphoribosylanthranilate isomerase: AU15_07535.
4) 1-(2-Carboxyphenylamino)-1-deoxy-D-ribulose 5-phosphate => Indoleglycerol phosphate. 1-(2-Carboxyphenylamino)-1-deoxy-D-ribulose 5-phosphate <=> Indoleglycerol phosphate + CO2 + H2O (R03508, EC 4.1.1.48). Catalysed by indole-3-glycerol phosphate synthase: trpC (AU15_02235).
5) Indoleglycerol phosphate => L-Tryptophan. L-Serine + Indoleglycerol phosphate <=> L-Tryptophan + D-Glyceraldehyde 3-phosphate + H2O (R02722, EC 4.2.1.20). Catalysed by tryptophan synthase alpha chain: trpA (AU15_07545); tryptophan synthase beta chain: AU15_07540.

## Glycolysis, core module involving three-carbon compounds (module M00002, partly present)
1) Glycerone phosphate <=> D-Glyceraldehyde 3-phosphate. D-Glyceraldehyde 3-phosphate <=> Glycerone phosphate (R01015, EC 5.3.1.1). Catalysed by triosephosphate isomerase (TIM): AU15_10715, AU15_18465.
2) D-Glyceraldehyde 3-phosphate <=> 3-Phospho-D-glyceroyl phosphate. D-Glyceraldehyde 3-phosphate + Orthophosphate + NAD+ <=> 3-Phospho-D-glyceroyl phosphate + NADH + H+ (R01061, EC 1.2.1.12). Catalysed by glyceraldehyde 3-phosphate dehydrogenase (phosphorylating): AU15_10205, gapA (AU15_18575).
3) 3-Phospho-D-glyceroyl phosphate <=> 3-Phospho-D-glycerate. Reaction R01512. No gene is listed for this step.
4) 3-Phospho-D-glycerate <=> 2-Phospho-D-glycerate. 2-Phospho-D-glycerate <=> 3-Phospho-D-glycerate (R01518, EC 5.4.2.12). Catalysed by 2,3-bisphosphoglycerate-independent phosphoglycerate mutase: AU15_11665.
5) 2-Phospho-D-glycerate <=> Phosphoenolpyruvate. 2-Phospho-D-glycerate <=> Phosphoenolpyruvate + H2O (R00658, EC 4.2.1.11). Catalysed by enolase 1/2/3: eno (AU15_16175).
6) Phosphoenolpyruvate => Pyruvate. ATP + Pyruvate <=> ADP + Phosphoenolpyruvate (R00200, EC 2.7.1.40). Catalysed by pyruvate kinase: AU15_18580.

## Threonine biosynthesis, aspartate => homoserine => threonine (module M00018, partly present)
1) L-Aspartate => 4-Phospho-L-aspartate. Reaction R00480. No gene is listed for this step.
2) 4-Phospho-L-aspartate => L-Aspartate 4-semialdehyde. Reaction R02291. No gene is listed for this step.
3) L-Aspartate 4-semialdehyde => L-Homoserine. L-Homoserine + NAD+ <=> L-Aspartate 4-semialdehyde + NADH + H+ (R01773, EC 1.1.1.3). Catalysed by homoserine dehydrogenase: AU15_09065. Alternatively: L-Homoserine + NADP+ <=> L-Aspartate 4-semialdehyde + NADPH + H+ (R01775, EC 1.1.1.3). Catalysed by homoserine dehydrogenase: AU15_09065.
4) L-Homoserine => O-Phospho-L-homoserine. ATP + L-Homoserine <=> ADP + O-Phospho-L-homoserine (R01771, EC 2.7.1.39). Catalysed by phosphoserine / homoserine phosphotransferase: thrH (AU15_07425).
5) O-Phospho-L-homoserine => L-Threonine. O-Phospho-L-homoserine + H2O <=> L-Threonine + Orthophosphate (R01466, EC 4.2.3.1). Catalysed by threonine synthase: AU15_09070.

## Ornithine biosynthesis, glutamate => ornithine (module M00028, partly present)
1) L-Glutamate => N-Acetyl-L-glutamate. Reaction R00259. No gene is listed for this step.
2) N-Acetyl-L-glutamate => N-Acetyl-L-glutamate 5-phosphate. ATP + N-Acetyl-L-glutamate <=> ADP + N-Acetyl-L-glutamate 5-phosphate (R02649, EC 2.7.2.8). Catalysed by acetylglutamate kinase: AU15_02030.
3) N-Acetyl-L-glutamate 5-phosphate => N-Acetyl-L-glutamate 5-semialdehyde. N-Acetyl-L-glutamate 5-semialdehyde + Orthophosphate + NADP+ <=> N-Acetyl-L-glutamate 5-phosphate + NADPH + H+ (R03443, EC 1.2.1.38). Catalysed by N-acetyl-gamma-glutamyl-phosphate reductase: argC (AU15_03925).
4) N-Acetyl-L-glutamate 5-semialdehyde => N-Acetylornithine. Reaction R02283. No gene is listed for this step.
5) N-Acetylornithine => L-Ornithine. N-Acetylornithine + H2O <=> Acetate + L-Ornithine (R00669, EC 3.5.1.16). Catalysed by acetylornithine deacetylase: AU15_02040.

## Isoleucine biosynthesis, pyruvate => 2-oxobutanoate (module M00535, partly present)
1) Pyruvate => (R)-2-Methylmalate. Reaction R07399. No gene is listed for this step.
2) (R)-2-Methylmalate => 2-Methylmaleate. (R)-2-Methylmalate <=> 2-Methylmaleate + H2O (R03896, EC 4.2.1.35). Catalysed by 3-isopropylmalate/(R)-2-methylmalate dehydratase large subunit: AU15_07505; 3-isopropylmalate/(R)-2-methylmalate dehydratase small subunit: AU15_07510.
3) 2-Methylmaleate => D-erythro-3-Methylmalate. 2-Methylmaleate + H2O <=> D-erythro-3-Methylmalate (R03898, EC 4.2.1.35). Catalysed by 3-isopropylmalate/(R)-2-methylmalate dehydratase large subunit: AU15_07505; 3-isopropylmalate/(R)-2-methylmalate dehydratase small subunit: AU15_07510.
4) D-erythro-3-Methylmalate => 2-Oxobutanoate. 2-Oxobutanoate + CO2 + NADH + H+ <=> D-erythro-3-Methylmalate + NAD+ (R00994, EC 1.1.1.85). Catalysed by 3-isopropylmalate dehydrogenase: AU15_07515.

## Formaldehyde assimilation, ribulose monophosphate pathway (module M00345, partly present)
1) D-Ribulose 5-phosphate + Formaldehyde <=> D-arabino-Hex-3-ulose 6-phosphate. Reaction R05338. No gene is listed for this step.
2) D-arabino-Hex-3-ulose 6-phosphate <=> D-Fructose 6-phosphate. Reaction R05339. No gene is listed for this step.
3) D-Fructose 6-phosphate <=> D-Fructose 1,6-bisphosphate. ATP + D-Fructose 6-phosphate <=> ADP + D-Fructose 1,6-bisphosphate (R00756, EC 2.7.1.11). Catalysed by ATP-dependent phosphofructokinase / diphosphate-dependent phosphofructokinase: AU15_08560.
4) D-Fructose 1,6-bisphosphate <=> D-Glyceraldehyde 3-phosphate. D-Fructose 1,6-bisphosphate <=> Glycerone phosphate + D-Glyceraldehyde 3-phosphate (R01068, EC 4.1.2.13). Catalysed by fructose-bisphosphate aldolase, class II: AU15_12050.

## Citrate cycle, first carbon oxidation, oxaloacetate => 2-oxoglutarate (module M00010, partly present)
1) Oxaloacetate + Acetyl-CoA => Citrate. Citrate + CoA <=> Acetyl-CoA + H2O + Oxaloacetate (R00351, EC 2.3.3.1, 2.3.3.5). Catalysed by citrate synthase: gltA (AU15_07060), AU15_08250; 2-methylcitrate synthase: AU15_15465.
2) Citrate => Isocitrate. Citrate <=> cis-Aconitate + H2O (R01325, EC 4.2.1.3). Catalysed by aconitate hydratase: AU15_01440, AU15_06260. Then: Isocitrate <=> cis-Aconitate + H2O (R01900, EC 4.2.1.3). Catalysed by aconitate hydratase: AU15_01440, AU15_06260. Alternatively: Citrate <=> Isocitrate (R01324, EC 4.2.1.3). Catalysed by aconitate hydratase: AU15_01440, AU15_06260.
3) Isocitrate => 2-Oxoglutarate. Reaction R01899 then R00268 or R00267 or R00709. No gene is listed for this step.

## Proline biosynthesis, glutamate => proline (module M00015, partly present)
1) L-Glutamate => L-Glutamyl 5-phosphate. ATP + L-Glutamate <=> ADP + L-Glutamyl 5-phosphate (R00239, EC 2.7.2.11). Catalysed by glutamate 5-kinase: AU15_18010.
2) L-Glutamyl 5-phosphate => L-Glutamate 5-semialdehyde. Reaction R03313. No gene is listed for this step.
3) L-Glutamate 5-semialdehyde => (S)-1-Pyrroline-5-carboxylate. L-Glutamate 5-semialdehyde <=> (S)-1-Pyrroline-5-carboxylate + H2O (R03314). Non-enzymatic.
4) (S)-1-Pyrroline-5-carboxylate => L-Proline. L-Proline + NADP+ <=> (S)-1-Pyrroline-5-carboxylate + NADPH + H+ (R01251, EC 1.5.1.2). Catalysed by pyrroline-5-carboxylate reductase: AU15_03570.

## Arginine biosynthesis, ornithine => arginine (module M00844, partly present)
1) Carbamoyl phosphate + L-Ornithine => L-Citrulline. Carbamoyl phosphate + L-Ornithine <=> Orthophosphate + L-Citrulline (R01398, EC 2.1.3.3). Catalysed by ornithine carbamoyltransferase: AU15_08995.
2) L-Citrulline + L-Aspartate => N-(L-Arginino)succinate. Reaction R01954. No gene is listed for this step.
3) N-(L-Arginino)succinate => L-Arginine + Fumarate. N-(L-Arginino)succinate <=> Fumarate + L-Arginine (R01086, EC 4.3.2.1). Catalysed by argininosuccinate lyase: AU15_03360.

## Further reactions
L-Homocysteine => L-Methionine. 5-Methyltetrahydropteroyltri-L-glutamate + L-Homocysteine <=> Tetrahydropteroyltri-L-glutamate + L-Methionine (R04405, EC 2.1.1.14). Catalysed by 5-methyltetrahydropteroyltriglutamate--homocysteine methyltransferase: AU15_19920.
N-Acetyl-L-citrulline => L-Citrulline. N-Acetyl-L-citrulline + H2O <=> Acetate + L-Citrulline (R09107, EC 3.5.1.16). Catalysed by acetylornithine deacetylase: AU15_02040.
Phosphoenolpyruvate + D-Erythrose 4-phosphate => 2-Dehydro-3-deoxy-D-arabino-heptonate 7-phosphate. Phosphoenolpyruvate + D-Erythrose 4-phosphate + H2O <=> 2-Dehydro-3-deoxy-D-arabino-heptonate 7-phosphate + Orthophosphate (R01826, EC 2.5.1.54). Catalysed by 3-deoxy-7-phosphoheptulonate synthase: AU15_02405, AU15_07605.
3-Dehydroquinate => 3-Dehydroshikimate. 3-Dehydroquinate <=> 3-Dehydroshikimate + H2O (R03084, EC 4.2.1.10). Catalysed by 3-dehydroquinate dehydratase II: AU15_02610.
3-Dehydroshikimate => Shikimate. Shikimate + NADP+ <=> 3-Dehydroshikimate + NADPH + H+ (R02413, EC 1.1.1.25). Catalysed by shikimate dehydrogenase: aroE (AU15_04280).
Shikimate => Shikimate 3-phosphate. ATP + Shikimate <=> ADP + Shikimate 3-phosphate (R02412, EC 2.7.1.71). Catalysed by shikimate kinase: aroK (AU15_19815).
L-Threonine => 2-Oxobutanoate. L-Threonine <=> 2-Oxobutanoate + Ammonia (R00996, EC 4.3.1.19). Catalysed by threonine dehydratase: AU15_05490.
D-Erythrose 4-phosphate + D-Fructose 6-phosphate <=> Sedoheptulose 7-phosphate + D-Glyceraldehyde 3-phosphate. Sedoheptulose 7-phosphate + D-Glyceraldehyde 3-phosphate <=> D-Erythrose 4-phosphate + D-Fructose 6-phosphate (R08575, EC 2.2.1.2). Catalysed by transaldolase: AU15_10270.
D-Ribulose 5-phosphate <=> D-Ribose 5-phosphate. D-Ribose 5-phosphate <=> D-Ribulose 5-phosphate (R01056, EC 5.3.1.6). Catalysed by ribose 5-phosphate isomerase A: AU15_02640.
O-Phospho-L-serine => L-Serine. O-Phospho-L-serine + H2O <=> L-Serine + Orthophosphate (R00582, EC 3.1.3.3). Catalysed by phosphoserine phosphatase: AU15_00535; phosphoserine / homoserine phosphotransferase: thrH.
Chorismate <=> Prephenate (R01715, EC 5.4.99.5). Catalysed by chorismate mutase / prephenate dehydratase: AU15_06305.
Prephenate => Phenylpyruvate. Prephenate <=> Phenylpyruvate + H2O + CO2 (R01373, EC 4.2.1.51). Catalysed by chorismate mutase / prephenate dehydratase: AU15_06305.
Phenylpyruvate => L-Phenylalanine. L-Phenylalanine + 2-Oxoglutarate <=> Phenylpyruvate + L-Glutamate (R00694, EC 2.6.1.1, 2.6.1.9). Catalysed by aspartate aminotransferase: AU15_02345, AU15_06355; histidinol-phosphate aminotransferase: AU15_00985, AU15_06310.
3-(4-Hydroxyphenyl)pyruvate => L-Tyrosine. L-Tyrosine + 2-Oxoglutarate <=> 3-(4-Hydroxyphenyl)pyruvate + L-Glutamate (R00734, EC 2.6.1.1, 2.6.1.9). Catalysed by aspartate aminotransferase: AU15_02345, AU15_06355; histidinol-phosphate aminotransferase: AU15_00985, AU15_06310.
L-Arogenate => L-Phenylalanine. L-Arogenate <=> L-Phenylalanine + H2O + CO2 (R00691, EC 4.2.1.51). Catalysed by chorismate mutase / prephenate dehydratase: AU15_06305.
L-Aspartate 4-semialdehyde => L-2,4-Diaminobutanoate. L-Glutamate + L-Aspartate 4-semialdehyde <=> 2-Oxoglutarate + L-2,4-Diaminobutanoate (R06977, EC 2.6.1.76). Catalysed by diaminobutyrate-2-oxoglutarate transaminase: AU15_04855.
Pyruvate => Oxaloacetate. ATP + Pyruvate + HCO3- <=> ADP + Orthophosphate + Oxaloacetate (R00344, EC 6.4.1.1). Catalysed by pyruvate carboxylase subunit B: AU15_20485.
3-Methyl-2-oxobutanoic acid => alpha-Isopropylmalate. alpha-Isopropylmalate + CoA <=> Acetyl-CoA + 3-Methyl-2-oxobutanoic acid + H2O (R01213, EC 2.3.3.13). Catalysed by 2-isopropylmalate synthase: AU15_20345.
alpha-Isopropylmalate => (2R,3S)-3-Isopropylmalate. (2R,3S)-3-Isopropylmalate <=> alpha-Isopropylmalate (R10170, EC 4.2.1.33). Catalysed by 3-isopropylmalate/(R)-2-methylmalate dehydratase large subunit: AU15_07505; 3-isopropylmalate/(R)-2-methylmalate dehydratase small subunit: AU15_07510.
(2R,3S)-3-Isopropylmalate => 4-Methyl-2-oxopentanoate. (2R,3S)-3-Isopropylmalate + NAD+ <=> 4-Methyl-2-oxopentanoate + CO2 + NADH + H+ (R10052, EC 1.1.1.85). Catalysed by 3-isopropylmalate dehydrogenase: AU15_07515.
L-Aspartate <=> Oxaloacetate. L-Aspartate + 2-Oxoglutarate <=> Oxaloacetate + L-Glutamate (R00355, EC 2.6.1.1). Catalysed by aspartate aminotransferase: AU15_02345, AU15_06355.
L-Glutamate => L-Glutamine. ATP + L-Glutamate + Ammonia <=> ADP + Orthophosphate + L-Glutamine (R00253, EC 6.3.1.2). Catalysed by glutamine synthetase: AU15_09745.
L-Glutamine => L-Glutamate. 2 L-Glutamate + NADP+ <=> L-Glutamine + 2-Oxoglutarate + NADPH + H+ (R00114, EC 1.4.1.13). Catalysed by glutamate synthase (NADPH) small chain: AU15_17895.
Glycine <=> L-Serine. 5,10-Methylenetetrahydrofolate + Glycine + H2O <=> Tetrahydrofolate + L-Serine (R00945, EC 2.1.2.1). Catalysed by glycine hydroxymethyltransferase: glyA (AU15_17925).
L-Serine => Pyruvate. L-Serine <=> Pyruvate + Ammonia (R00220, EC 4.3.1.19). Catalysed by threonine dehydratase: AU15_05490.
2-Oxoglutarate <=> L-Glutamate. L-Alanine + 2-Oxoglutarate <=> Pyruvate + L-Glutamate (R00258, EC 2.6.1.2). Catalysed by alanine-synthesizing transaminase: AU15_13025.
(S)-1-Pyrroline-5-carboxylate => L-Proline. L-Proline + NAD+ <=> (S)-1-Pyrroline-5-carboxylate + NADH + H+ (R01248, EC 1.5.1.2). Catalysed by pyrroline-5-carboxylate reductase: AU15_03570.
O-Phospho-L-serine => L-Cysteine. O-Phospho-L-serine + Hydrogen sulfide <=> L-Cysteine + Orthophosphate (R07274, EC 2.5.1.47). Catalysed by cysteine synthase: AU15_18340.
L-Leucine <=> 4-Methyl-2-oxopentanoate. L-Leucine + 2-Oxoglutarate <=> 4-Methyl-2-oxopentanoate + L-Glutamate (R01090, EC 2.6.1.42). Catalysed by branched-chain amino acid aminotransferase: AU15_20830.

## Modules complete in this genome
Cysteine biosynthesis, serine => cysteine (M00021)
Leucine biosynthesis, 2-oxoisovalerate => 2-oxoisocaproate (M00432)
